Cardiolipin Biosynthesis CL(16:1(9Z)/20:5(5Z,8Z,11Z,14Z,17Z)/20:4(5Z,8Z,11Z,14Z)/18:2(9Z,12Z)) (SMP0285604)

Organism: Mus musculus
Category: Metabolite Pathway / Metabolic

Description:
Cardiolipin (CL) is an important component of the inner mitochondrial membrane where it constitutes about 20% of the total lipid composition. It is essential for the optimal function of numerous enzymes that are involved in mitochondrial energy metabolism (Wikipedia). Cardiolipin biosynthesis occurs mainly in the mitochondria, but there also exists an alternative synthesis route for CDP-diacylglycerol that takes place in the endoplasmic reticulum. This second route may supplement this pathway. All membrane-localized enzymes are coloured dark green in the image. First, dihydroxyacetone phosphate (or glycerone phosphate) from glycolysis is used by the cytosolic enzyme glycerol-3-phosphate dehydrogenase [NAD(+)] to synthesize sn-glycerol 3-phosphate. Second, the mitochondrial outer membrane enzyme glycerol-3-phosphate acyltransferase esterifies an acyl-group to the sn-1 position of sn-glycerol 3-phosphate to form 1-acyl-sn-glycerol 3-phosphate (lysophosphatidic acid or LPA). Third, the enzyme 1-acyl-sn-glycerol-3-phosphate acyltransferase converts LPA into phosphatidic acid (PA or 1,2-diacyl-sn-glycerol 3-phosphate) by esterifying an acyl-group to the sn-2 position of the glycerol backbone. PA is then transferred to the inner mitochondrial membrane to continue cardiolipin synthesis. Fourth, magnesium-dependent phosphatidate cytidylyltransferase catalyzes the conversion of PA into CDP-diacylglycerol. Fifth, CDP-diacylglycerol--glycerol-3-phosphate 3-phosphatidyltransferase synthesizes phosphatidylglycerophosphate (PGP). Sixth, phosphatidylglycerophosphatase and protein-tyrosine phosphatase dephosphorylates PGP to form phosphatidylglycerol (PG). Last, cardiolipin synthase catalyzes the synthesis of cardiolipin by transferring a phosphatidyl group from a second CDP-diacylglycerol to PG. It requires a divalent metal cation cofactor.

Reactions among these elements:
1. Dihydroxyacetone phosphate + NADH => Glycerol 3-phosphate + NAD; catalysed by Glycerol-3-phosphate dehydrogenase [NAD(+)], cytoplasmic (Gpd1)
2. CDP-DG(16:1(9Z)/20:5(5Z,8Z,11Z,14Z,17Z)) + Glycerol 3-phosphate => PGP(16:1(9Z)/20:5(5Z,8Z,11Z,14Z,17Z)) + Cytidine monophosphate; catalysed by CDP-diacylglycerol--glycerol-3-phosphate 3-phosphatidyltransferase, mitochondrial
3. LysoPA(16:1(9Z)/0:0) + Eicosapentaenoyl-CoA => Coenzyme A + PA(16:1(9Z)/20:5(5Z,8Z,11Z,14Z,17Z)); catalysed by 1-Acyl-sn-glycerol-3-phosphate acyltransferase epsilon

Proteins:
Glycerol-3-phosphate dehydrogenase [NAD(+)], cytoplasmic (Gpd1, P13707); Glycerol-3-phosphate dehydrogenase [NAD(+)], cytoplasmic (Gpd1, Q5DTS5); 1-Acyl-sn-glycerol-3-phosphate acyltransferase epsilon (Agpat5, Q9D1E8); 1-acyl-sn-glycerol-3-phosphate acyltransferase epsilon (Agpat5, Q8CGN6); Phosphatidate cytidylyltransferase 2 (Cds2, Q99L43); Phosphatidate cytidylyltransferase 2 (Cds2, Q6NSU1); CDP-diacylglycerol--glycerol-3-phosphate 3-phosphatidyltransferase, mitochondrial (Pgs1, Q8BHF7); CDP-diacylglycerol--glycerol-3-phosphate 3-phosphatidyltransferase, mitochondrial (Pgs1, Q8R4R7); Phosphatidylglycerophosphatase and protein-tyrosine phosphatase 1 (Ptpmt1, Q66GT5); Phosphatidylglycerophosphatase and protein-tyrosine phosphatase 1 (Ptpmt1, Q9D622); Glycerol-3-phosphate acyltransferase; Cardiolipin synthase

Genes in the diagram:
Gpam, Crls1

Metabolites:
CDP-DG(16:1(9Z)/20:5(5Z,8Z,11Z,14Z,17Z)); CDP-DG(20:4(5Z,8Z,11Z,14Z)/18:2(9Z,12Z)); Coenzyme A; Cytidine monophosphate; Cytidine triphosphate; Dihydroxyacetone phosphate; Eicosapentaenoyl-CoA; Glycerol 3-phosphate; Hydrogen Ion; LysoPA(16:1(9Z)/0:0); NAD; NADH; PA(16:1(9Z)/20:5(5Z,8Z,11Z,14Z,17Z)); PG(16:0/16:0); PGP(16:1(9Z)/20:5(5Z,8Z,11Z,14Z,17Z)); Phosphate; Pyrophosphate; Water

References:
PMID 3027100, PMID 3755721, PMID 3015943, PMID 1721057, PMID 16682971, PMID 16141072